Acarbose and validamycin biosynthesis - Cupriavidus sp. P-10
KEGG pathway cupp00525
Organism: Cupriavidus sp. P-10 (Prokaryotes > Bacteria > Betaproteobacteria > Cupriavidus)
The steps and any description are KEGG's general ones. This genome's genes are matched to them by orthology.
Only part of this genome's gene assignments is listed here.
Class: Metabolism > Biosynthesis of other secondary metabolites

## Reactions
* D-Glucose 1-phosphate => dTDP-glucose. dTTP + D-Glucose 1-phosphate <=> Diphosphate + dTDP-glucose (R02328, EC 2.7.7.24). Catalysed by glucose-1-phosphate thymidylyltransferase: rfbA (CTP10_R25720).
* dTDP-glucose => dTDP-4-oxo-6-deoxy-D-glucose. dTDP-glucose <=> dTDP-4-oxo-6-deoxy-D-glucose + H2O (R06513, EC 4.2.1.46). Catalysed by dTDP-glucose 4,6-dehydratase: rfbB (CTP10_R25740).
